2047.689 (emmamglass/Bacterial_Pathogens_GENRE_Database): Histidine metabolism
Organism: Rothia dentocariosa
9 reactions and 7 genes.
The model file names no subsystems; reactions are grouped by the subsystem or pathway that their identifiers have in BiGG, VMH, KEGG or MetaCyc, so a group may be only a fragment of its pathway.
Identifiers like sld:T261_0279 are KEGG genes, often of other species, which seem to stand in for this genome's matching genes.

1. Imidazole acetaldehyde:NAD+ oxidoreductase (rxn32516_c), EC 1.2.1.3
   Imidazole acetaldehyde + H2O + NAD ⇌ 4-Imidazoleacetate + NADH + 2 H+  (cytosol)
   Genes: sld:T261_0279 or rdn:HMPREF0733_11439

2. 1-(5-phospho-D-ribosyl)-AMP 1,6-hydrolase (rxn02835_c), EC 3.5.4.19
   H2O + Phosphoribosyl-AMP ⇌ phosphoribosylformiminoaicar-phosphate  (cytosol)

3. 1-(5-Phosphoribosyl)-5-[(5-Phosphoribosylamino)Methylideneamino]Imidazole-4-Carboxamide Ketol-Isomerase (rxn20608_c), EC 5.3.1.16
   phosphoribosylformiminoaicar-phosphate ⇌ phosphoribulosylformimino-AICAR-phosphate  (cytosol)
   Genes: mta:Moth_2032

4. GLUTAMIDOTRANS-RXN (rxn19830_c), EC 2.4.2.-, 4.1.3.-, 4.3.2.10
   phosphoribulosylformimino-AICAR-phosphate + L-Glutamine → D-erythro-imidazol-glycerol-phosphate + AICAR + L-Glutamate + H+  (cytosol)
   Genes: rdn:HMPREF0733_11592

5. 5-Amino-2-oxopentanoate:2-oxoglutarate aminotransferase (rxn38148_c), EC 2.6.1.9
   imidazole acetol-phosphate + L-Glutamate ⇌ 2-Oxoglutarate + L-histidinol-phosphate  (cytosol)
   Genes: rdn:HMPREF0733_10626

6. HISTIDPHOS-RXN (rxn30698_c), EC 3.1.3.15
   L-histidinol-phosphate + H2O → Phosphate + L-Histidinol  (cytosol)
   Genes: rdn:HMPREF0733_10033

7. Histidinol dehydrogenase (rxn19896_c), EC 1.1.1.23
   L-Histidinol + NAD ⇌ NADH + H+ + L-Histidinal  (cytosol)
   Genes: bcv:Bcav_2396

8. Histidinal dehydrogenase (rxn19892_c), EC 1.1.1.23
   L-Histidinal + H2O + NAD ⇌ NADH + 2 H+ + L-Histidine  (cytosol)
   Genes: bcv:Bcav_2396

9. D-erythro-1-(Imidazol-4-yl)glycerol 3-phosphate hydro-lyase (rxn02473_c), EC 4.2.1.19
   D-erythro-imidazol-glycerol-phosphate → H2O + imidazole acetol-phosphate  (cytosol)